KBase model GCF_000260985.4: Inorganic Ion Transport and Metabolism
Organism: Methylophaga nitratireducenticrescens
6 reactions and 13 genes.
The model file names no subsystems; reactions are grouped by the subsystem or pathway that their identifiers have in BiGG, VMH, KEGG or MetaCyc, so a group may be only a fragment of its pathway.

- H+ [extracellular space] + Nitrite [extracellular space] <=> H+ [cytosol] + Nitrite [cytosol]. nitrite transport in via proton symport, reversible, encoded by Q7A_RS11480.
- H2O [cytosol] + ATP [cytosol] + Cd2+ [cytosol] => ADP [cytosol] + Phosphate [cytosol] + H+ [cytosol] + Cd2+ [extracellular space]. Cadmium-translocating P-type ATPase (EC 3.6.3.3, 3.6.3.46, 3.A.3.-.-), encoded by Q7A_RS12380 and Q7A_RS08875.
- H2O [cytosol] + ATP [cytosol] + Phosphate [extracellular space] <=> ADP [cytosol] + 2 Phosphate [cytosol] + H+ [cytosol]. phosphate-transporting ATPase (EC 3.6.3.27, 3.A.1.7.-, 7.3.2.1), encoded by Q7A_RS00550 and Q7A_RS00545 and Q7A_RS07085 and Q7A_RS07090 and Q7A_RS07075 and Q7A_RS00540 and Q7A_RS07080 and Q7A_RS00535 and Q7A_RS00430.
- H2O [cytosol] + ATP [cytosol] + Sulfate [extracellular space] => ADP [cytosol] + Phosphate [cytosol] + Sulfate [cytosol] + H+ [cytosol]. sulfate-transporting ATPase (EC 3.6.3.25), encoded by Q7A_RS09270.
- H2O [cytosol] + ATP [cytosol] + fe3 [extracellular space] => ADP [cytosol] + Phosphate [cytosol] + H+ [cytosol] + fe3 [cytosol]. ATP phosphohydrolase (ferric-ion-transporting) (EC 3.6.3.30, 7.2.2.e), no gene assigned.
- H2O [cytosol] + ATP [cytosol] + Hg2+ [cytosol] => ADP [cytosol] + Phosphate [cytosol] + H+ [cytosol] + Hg2+ [extracellular space]. Mercury (Hg+2) ABC transporter, encoded by Q7A_RS12380 and Q7A_RS08875.